Cardiolipin Biosynthesis CL(i-15:0/i-16:0/i-16:0/i-19:0) (PW604464)

Organism: Bos taurus
Category: Metabolic
Propagated by homology from PW465993

Summary:
Cardiolipin (CL) is an important component of the inner mitochondrial membrane where it constitutes about 20% of the total lipid composition. It is essential for the optimal function of numerous enzymes that are involved in mitochondrial energy metabolism (Wikipedia). Cardiolipin biosynthesis occurs mainly in the mitochondria, but there also exists an alternative synthesis route for CDP-diacylglycerol that takes place in the endoplasmic reticulum. This second route may supplement this pathway. All membrane-localized enzymes are coloured dark green in the image. First, dihydroxyacetone phosphate (or glycerone phosphate) from glycolysis is used by the cytosolic enzyme glycerol-3-phosphate dehydrogenase [NAD(+)] to synthesize sn-glycerol 3-phosphate. Second, the mitochondrial outer membrane enzyme glycerol-3-phosphate acyltransferase esterifies an acyl-group to the sn-1 position of sn-glycerol 3-phosphate to form 1-acyl-sn-glycerol 3-phosphate (lysophosphatidic acid or LPA). Third, the enzyme 1-acyl-sn-glycerol-3-phosphate acyltransferase converts LPA into phosphatidic acid (PA or 1,2-diacyl-sn-glycerol 3-phosphate) by esterifying an acyl-group to the sn-2 position of the glycerol backbone. PA is then transferred to the inner mitochondrial membrane to continue cardiolipin synthesis. Fourth, magnesium-dependent phosphatidate cytidylyltransferase catalyzes the conversion of PA into CDP-diacylglycerol. Fifth, CDP-diacylglycerol--glycerol-3-phosphate 3-phosphatidyltransferase synthesizes phosphatidylglycerophosphate (PGP). Sixth, phosphatidylglycerophosphatase and protein-tyrosine phosphatase dephosphorylates PGP to form phosphatidylglycerol (PG). Last, cardiolipin synthase catalyzes the synthesis of cardiolipin by transferring a phosphatidyl group from a second CDP-diacylglycerol to PG. It requires a divalent metal cation cofactor.

Reactions among these elements:
1. Dihydroxyacetone phosphate + NADH => Glycerol 3-phosphate + NAD; catalysed by Glycerol-3-phosphate dehydrogenase [NAD(+)], cytoplasmic (GPD1)
2. Isopentadecanoyl-CoA + Glycerol 3-phosphate => Coenzyme A + LysoPA(i-15:0/0:0); catalysed by Glycerol-3-phosphate acyltransferase

Proteins:
Glycerol-3-phosphate dehydrogenase [NAD(+)], cytoplasmic (GPD1, Q5EA88); Glycerol-3-phosphate dehydrogenase [NAD(+)], cytoplasmic (GPD1, Q2HJE6); Phosphatidate cytidylyltransferase 2 (CDS2, A0JNC1); CDP-diacylglycerol--glycerol-3-phosphate 3-phosphatidyltransferase, mitochondrial (PGS1, Q2KJ28); Glycerol-3-phosphate acyltransferase; 1-Acyl-sn-glycerol-3-phosphate acyltransferase epsilon; Phosphatidylglycerophosphatase and protein-tyrosine phosphatase 1; Cardiolipin synthase

Genes in the diagram:
GPAM, AGPAT4, PTPMT1, CRLS1

Metabolites:
CDP-DG(i-15:0/i-16:0); CDP-DG(i-16:0/i-19:0); Coenzyme A; Cytidine monophosphate; Cytidine triphosphate; Dihydroxyacetone phosphate; Glycerol 3-phosphate; Hydrogen Ion; Isohexadecanoyl-CoA; Isopentadecanoyl-CoA; LysoPA(i-15:0/0:0); NAD; NADH; PG(16:0/16:0); Phosphate; Pyrophosphate; Water